A KEGG organism pathway
Organism: Cupriavidus necator NH9 (Prokaryotes > Bacteria > Betaproteobacteria > Cupriavidus)
The steps and any description are KEGG's general ones. This genome's genes are matched to them by orthology.

## Reactions
Urea => CO2. Urea + H2O <=> CO2 + 2 Ammonia (R00131, EC 3.5.1.5). Catalysed by urease subunit alpha: BJN34_05745; urease subunit beta: BJN34_05740; urease subunit gamma: BJN34_05730.
Urea => Urea-1-carboxylate. ATP + Urea + HCO3- <=> ADP + Orthophosphate + Urea-1-carboxylate (R00774, EC 6.3.4.6). Catalysed by urea/guanidine carboxylase: BJN34_25145.
Urea-1-carboxylate => CO2. Urea-1-carboxylate + H2O <=> 2 CO2 + 2 Ammonia (R00005, EC 3.5.1.54). Catalysed by allophanate hydrolase: BJN34_25140.
Urea => HCO3-. Urea + 2 H2O <=> HCO3- + 2 Ammonia (R13420, EC 3.5.1.5). Catalysed by urease subunit alpha: BJN34_05745; urease subunit beta: BJN34_05740; urease subunit gamma: BJN34_05730.
ATP + Guanidine + HCO3- <=> ADP + Orthophosphate + Carboxyguanidine (R13626, EC 6.3.4.26). Catalysed by urea/guanidine carboxylase: BJN34_25145.
Carboxyguanidine + H2O <=> Urea-1-carboxylate + Ammonia (R13628, EC 3.5.1.140). Catalysed by carboxyguanidine deiminase: BJN34_25155; carboxyguanidine deiminase: BJN34_25150.

Name of this pathway: Atrazine degradation - Cupriavidus necator NH9
KEGG pathway cuh00791
Class: Metabolism > Xenobiotics biodegradation and metabolism
